Path2Models BMID000000142762: Biosynthesis of vancomycin group antibiotics
Organism: Neisseria meningitidis serogroup C (strain 8013)
1 reaction and 2 genes.
The model assigns no subsystems; reactions are grouped by the KEGG pathway of their KEGG reaction, so a group may be only a fragment of its pathway. Arrows are two-way because the pipeline did not curate directions.

1. dTDPglucose 4,6-hydro-lyase (MNXR5009_i), EC 4.2.1.46
   H2O + dTDP-4-dehydro-6-deoxy-alpha-D-glucose ⇌ dTDP-alpha-D-glucose  (intracellular)
   Genes: NMV_0062 or NMV_0083